One subsystem of AGORA2 Lactobacillus reuteri 100 23, a genome-scale metabolic model of Lactobacillus reuteri 100 23, version 2.01: 10 reactions and 6 genes.
Reactions are grouped by the subsystem they have in other AGORA2 strains.

- 4-(cytidine 5-diphospho)-2-C-methyl-D-erythritol + ATP => 2-phospho-4-(cytidine 5-diphospho)-2-C-methyl-D-erythritol + ADP + H+ in the cytoplasm. 4-(cytidine 5-diphospho)-2-C-methyl-D-erythritol kinase (EC 2.7.1.148), encoded by LREU23DRAFT_RS06730.
- Glyceraldehyde 3-phosphate + H+ + Pyruvate => CO2 + 1-deoxy-D-xylulose 5-phosphate in the cytoplasm. 1-deoxy-D-xylulose 5-phosphate synthase (EC 4.1.3.37), encoded by 349123.6.197.peg.
- 2-trans,6-trans,10-trans-geranylgeranyl diphosphate(3-) + Isopentenyl diphosphate => all-trans-Pentaprenyl diphosphate + Diphosphate in the cytoplasm. geranylgeranyltranstransferase (EC 2.5.1.81), encoded by LREU23DRAFT_RS07245.
- Isopentenyl diphosphate + all-trans-Pentaprenyl diphosphate => all-trans-Hexaprenyl diphosphate + Diphosphate in the cytoplasm. trans-pentaprenyltranstransferase (EC 2.5.1.90), encoded by LREU23DRAFT_RS07245.
- all-trans-Hexaprenyl diphosphate + Isopentenyl diphosphate => all-trans-Heptaprenyl diphosphate + Diphosphate in the cytoplasm. trans-hexaprenyltranstransferase (EC 2.5.1.30), encoded by LREU23DRAFT_RS07245 and unknown gene.
- all-trans-Heptaprenyl diphosphate + Isopentenyl diphosphate => all-trans-Octaprenyl diphosphate + Diphosphate in the cytoplasm. all-trans-Heptaprenyltransferase (EC 2.5.1.90), no gene assigned.
- Farnesyl diphosphate + 3 Isopentenyl diphosphate => all-trans-Hexaprenyl diphosphate + 3 Diphosphate in the cytoplasm. Hexaprenyl-pyrophosphate-synthase (EC 2.5.1.83), no gene assigned.
- Dimethylallyl diphosphate + Leachianone G <=> Diphosphate + Sophoraflavanone G in the cytoplasm. dimethylallyl-diphosphate:leachianone-G 2-dimethylallyltransferase, encoded by LREU23DRAFT_RS01590.
- Dimethylallyl diphosphate + Naringenin <=> Flavaprenin + Diphosphate in the cytoplasm. dimethylallyl-diphosphate:naringenin 8-dimethylallyltransferase, encoded by WP_003665701.1.
- H2O + O2 + Prenyl-L-cysteine => L-cysteine + Hydrogen peroxide + Prenal in the cytoplasm. S-prenyl-L-cysteine:oxygen oxidoreductase, encoded by WP_003664031.1.

Genes: LREU23DRAFT_RS06730, 349123.6.197.peg, LREU23DRAFT_RS07245, LREU23DRAFT_RS01590, WP_003665701.1, WP_003664031.1

Subsystem: Terpenoid backbone biosynthesis